Cofactor and Prosthetic Group Biosynthesis in Psychroflexus torquis ATCC 700755
Subsystem of KBase model GCF_000153485.2, a genome-scale metabolic model of Psychroflexus torquis ATCC 700755. It holds 4 reactions and 3 genes.
The model file names no subsystems; reactions are grouped by the subsystem or pathway that their identifiers have in BiGG, VMH, KEGG or MetaCyc, so a group may be only a fragment of its pathway.

1. Biotin synthase, EC 2.8.1.6
   S-Adenosyl-L-methionine + S + Dethiobiotin -> L-Methionine + H+ + BIOT + 5'-Deoxyadenosine  (cytosol)
   Genes: P700755_RS06130

2. thiazole phosphate synthesis
   ATP + L-Tyrosine + L-Cysteine + 1-deoxy-D-xylulose5-phosphate -> H2O + CO2 + PPi + AMP + L-Alanine + 2 H+ + 4-Methyl-5--2-phosphoethyl-thiazole + 4-Hydroxy-benzylalcohol  (cytosol)
   Genes: P700755_RS13935 and P700755_RS14845

3. S-adenosylmethione:2-demethylmenaquinone methyltransferase
   S-Adenosyl-L-methionine + 2-Demethylmenaquinone 8 -> S-Adenosyl-homocysteine + H+ + Menaquinone 8  (cytosol)

4. 4-amino-2-methyl-5-phosphomethylpyrimidine synthetase
   H2O + NAD + AIR -> NADH + 2 Formate + 4 H+ + 4-Amino-5-phosphomethyl-2-methylpyrimidine  (cytosol)